NAD metabolism in an organism or community that the file does not name
Subsystem of Pseudomonas_E_iridis_S35_bc30_testmultiplegenomes (TheMEMOLab/SalmonMicrobialGenomeAtlas_SMGA), a genome-scale metabolic model of an organism or community that the file does not name. It holds 21 reactions and 23 genes.

reaction | equation | compartment | EC | gene rule | PMID
ASPO1: L-aspartate oxidase | L-aspartate + H2O + O2 → Hydrogen peroxide + Ammonium + Oxaloacetate | cytosol | 1.4.3.16, 1.4.3.2 | Pseudomonas_E_iridis_S35_bc30__testmultiplegenomes.RAST.CDS.4140 or Pseudomonas_E_iridis_S35_bc30__testmultiplegenomes.RAST.CDS.4146 | -
ASPO5: L-aspartate oxidase | L-aspartate + Fumarate → H+ + Iminoaspartate + Succinate | cytosol | 1.5.99 | - | -
QULNS: quinolinate synthase | Dihydroxyacetone phosphate + Iminoaspartate → 2 H2O + phosphate + quinolinate(2-) | cytosol | 2.5.1.72 | Pseudomonas_E_iridis_S35_bc30__testmultiplegenomes.RAST.CDS.1122 | -
NNDPR: Nicotinate-Nucleotide Diphosphorylase (Carboxylating) | 2 H+ + 5-Phospho-alpha-D-ribose 1-diphosphate + quinolinate(2-) → CO2 + Nicotinate D-ribonucleotide + Diphosphate | cytosol | 2.4.2.19 | Pseudomonas_E_iridis_S35_bc30__testmultiplegenomes.RAST.CDS.4718 | -
NNATr: Nicotinate-Nucleotide Adenylyltransferase | ATP + H+ + Nicotinate D-ribonucleotide → Deamino-NAD+ + Diphosphate | cytosol | 2.7.7.1, 2.7.7.18 | Pseudomonas_E_iridis_S35_bc30__testmultiplegenomes.RAST.CDS.514 | -
NADS1: NAD synthase (nh3) | ATP + Deamino-NAD+ + Ammonium → AMP + H+ + NAD+ + Diphosphate | cytosol | 6.3.1.5, 6.3.5.1 | Pseudomonas_E_iridis_S35_bc30__testmultiplegenomes.RAST.CDS.4951 | -
NNDMBRT: Nicotinate-nucleotide dimethylbenzimidazole phosphoribosyltransferase | 5,6-Dimethylbenzimidazole + Nicotinate D-ribonucleotide → N1-(5-Phospho-alpha-D-ribosyl)-5,6-dimethylbenzimidazole + H+ + Nicotinate | cytosol | 2.4.2.21 | Pseudomonas_E_iridis_S35_bc30__testmultiplegenomes.RAST.CDS.3847 | -
NAMNPP: nicotinic acid mononucleotide pyrophosphorylase | ATP + H2O + Nicotinate + 5-Phospho-alpha-D-ribose 1-diphosphate → ADP + Nicotinate D-ribonucleotide + phosphate + Diphosphate | cytosol | 6.3.4.21 | Pseudomonas_E_iridis_S35_bc30__testmultiplegenomes.RAST.CDS.4950 | -
NT5C: Nicotinate D-Ribonucleotide Phosphohydrolase | H2O + Nicotinate D-ribonucleotide → Nicotinate D-ribonucleoside + phosphate | cytosol | 3.1.3.-, 3.1.3.5 | Pseudomonas_E_iridis_S35_bc30__testmultiplegenomes.RAST.CDS.4357 or Pseudomonas_E_iridis_S35_bc30__testmultiplegenomes.RAST.CDS.1534 or (Pseudomonas_E_iridis_S35_bc30__testmultiplegenomes.RAST.CDS.19 or Pseudomonas_E_iridis_S35_bc30__testmultiplegenomes.RAST.CDS.4357 or Pseudomonas_E_iridis_S35_bc30__testmultiplegenomes.RAST.CDS.2217) | -
r0527: Nicotinamide-D-Ribonucleotide Amidohydrolase | H2O + NMN ⇌ Ammonium + Nicotinate D-ribonucleotide | cytosol | - | Pseudomonas_E_iridis_S35_bc30__testmultiplegenomes.RAST.CDS.4313 | -
NAPRT: NAPRTase | H+ + Nicotinate + 5-Phospho-alpha-D-ribose 1-diphosphate → Nicotinate D-ribonucleotide + Diphosphate | cytosol | 2.4.2.11 | Pseudomonas_E_iridis_S35_bc30__testmultiplegenomes.RAST.CDS.4950 | -
ASPO6: L-aspartate oxidase | L-aspartate + O2 → Hydrogen peroxide + H+ + Iminoaspartate | cytosol | 1.4.3.16 | Pseudomonas_E_iridis_S35_bc30__testmultiplegenomes.RAST.CDS.4140 or Pseudomonas_E_iridis_S35_bc30__testmultiplegenomes.RAST.CDS.4146 | -
NADDP: NAD diphosphatase | H2O + NAD+ → AMP + 2 H+ + NMN | cytosol | 3.6.1.22, 3.6.1.9 | Pseudomonas_E_iridis_S35_bc30__testmultiplegenomes.RAST.CDS.2726 | -
NMNAT: nicotinamide-nucleotide adenylyltransferase | ATP + H+ + NMN → NAD+ + Diphosphate | cytosol | 2.7.7.1, 2.7.7.18 | Pseudomonas_E_iridis_S35_bc30__testmultiplegenomes.RAST.CDS.514 | -
NMNPH: NMN phosphatase | ADP + H+ + NMN → ATP + N-Ribosylnicotinamide | cytosol | - | Pseudomonas_E_iridis_S35_bc30__testmultiplegenomes.RAST.CDS.2745 | -
NADK: NAD Kinase | ATP + NAD+ → ADP + H+ + NADP+ | cytosol | 2.7.1.23 | Pseudomonas_E_iridis_S35_bc30__testmultiplegenomes.RAST.CDS.3076 | -
NADK2: NAD kinase (dTTP) | dTTP + NAD+ → dTDP + H+ + NADP+ | cytosol | 2.7.1.23 | Pseudomonas_E_iridis_S35_bc30__testmultiplegenomes.RAST.CDS.3076 | -
NNAM: nicotinamidase | H2O + Nicotinamide → Nicotinate + Ammonium | cytosol | 3.5.1.19 | Pseudomonas_E_iridis_S35_bc30__testmultiplegenomes.RAST.CDS.2459 | -
NPR: NADH peroxidase | Hydrogen peroxide + H+ + NADH → 2 H2O + NAD+ | cytosol | - | Pseudomonas_E_iridis_S35_bc30__testmultiplegenomes.RAST.CDS.2428 or Pseudomonas_E_iridis_S35_bc30__testmultiplegenomes.RAST.CDS.2429 | -
THD1: NAD(P) transhydrogenase (B-specific) | NAD+ + NADPH ⇌ NADH + NADP+ | cytosol | - | Pseudomonas_E_iridis_S35_bc30__testmultiplegenomes.RAST.CDS.5391 or Pseudomonas_E_iridis_S35_bc30__testmultiplegenomes.RAST.CDS.1673 or Pseudomonas_E_iridis_S35_bc30__testmultiplegenomes.RAST.CDS.5390 or Pseudomonas_E_iridis_S35_bc30__testmultiplegenomes.RAST.CDS.5392 | -
THD2: NAD(P) transhydrogenase | 2 H+ [extracellular space] + NADH [cytosol] + NADP+ [cytosol] → 2 H+ [cytosol] + NAD+ [cytosol] + NADPH [cytosol] | several | 1.6.1.1 | Pseudomonas_E_iridis_S35_bc30__testmultiplegenomes.RAST.CDS.5391 or Pseudomonas_E_iridis_S35_bc30__testmultiplegenomes.RAST.CDS.5392 or Pseudomonas_E_iridis_S35_bc30__testmultiplegenomes.RAST.CDS.5390 or Pseudomonas_E_iridis_S35_bc30__testmultiplegenomes.RAST.CDS.1673 | -